Model Exported from COBRA Toolbox (emilpaulitz/PCM): MetaCyc:assimilatory sulfate reduction II
Organism: Arabidopsis thaliana
3 reactions and 8 genes.

1. APS reductase (APSR_h), EC 1.8.4.9
   2 Glutathione + Adenosine 5-phosphosulfate -> Adenosine 5-monophosphate + 2 H+, proton + Sulfite + Glutathione disulfide  (chloroplast)
   Genes: HYC85_019027

2. ATP sulfurylase (ATPSL_h), EC 2.7.7.4
   Adenosine 5-triphosphate + Sulfate + H+, proton -> Diphosphate, Pyrophosphate + Adenosine 5-phosphosulfate  (chloroplast)
   Genes: HYC85_008866 or HYC85_012963 or HYC85_026812 or lcl_JACBKZ010000005.1_prot_KAF5950523.1_1287 or lcl_JACBKZ010000005.1_prot_KAF5950970.1_1734 or lcl_JACBKZ010000013.1_prot_KAF5935683.1_998

3. SO3 reductase (SO3R_h), EC 1.8.7.1
   7 H+, proton + Sulfite + 6 Reduced ferredoxin -> 3 H2O, water + 6 Oxidized ferredoxin + Hydrosulfide  (chloroplast)
   Genes: HYC85_024727